Pathway: Phenylalanine, tyrosine and tryptophan biosynthesis - Acinetobacter baumannii AYE
KEGG pathway aby00400
Organism: Acinetobacter baumannii AYE (Prokaryotes > Bacteria > other Gammaproteobacteria > Acinetobacter)
Derived from the reference map by orthology, which does not show that the pathway is active here.
Class: Metabolism > Amino acid metabolism

Shikimate pathway, phosphoenolpyruvate + erythrose-4P => chorismate (module M00022, complete in this genome):
1) Phosphoenolpyruvate + D-Erythrose 4-phosphate => 2-Dehydro-3-deoxy-D-arabino-heptonate 7-phosphate. Phosphoenolpyruvate + D-Erythrose 4-phosphate + H2O <=> 2-Dehydro-3-deoxy-D-arabino-heptonate 7-phosphate + Orthophosphate (R01826, EC 2.5.1.54). Catalysed by 3-deoxy-7-phosphoheptulonate synthase: aro (ABAYE1658), aro (ABAYE1989).
2) 2-Dehydro-3-deoxy-D-arabino-heptonate 7-phosphate => 3-Dehydroquinate. 2-Dehydro-3-deoxy-D-arabino-heptonate 7-phosphate <=> 3-Dehydroquinate + Orthophosphate (R03083, EC 4.2.3.4). Catalysed by 3-dehydroquinate synthase: aroB (ABAYE0296).
3) 3-Dehydroquinate <=> 3-Dehydroshikimate. 3-Dehydroquinate <=> 3-Dehydroshikimate + H2O (R03084, EC 4.2.1.10). Catalysed by 3-dehydroquinate dehydratase I: quiB (ABAYE1682); 3-dehydroquinate dehydratase II: aroQ (ABAYE1539).
4) 3-Dehydroshikimate <=> Shikimate. Shikimate + NADP+ <=> 3-Dehydroshikimate + NADPH + H+ (R02413, EC 1.1.1.25). Catalysed by shikimate dehydrogenase: aroE (ABAYE0377).
5) Shikimate => Shikimate 3-phosphate. ATP + Shikimate <=> ADP + Shikimate 3-phosphate (R02412, EC 2.7.1.71). Catalysed by shikimate kinase: aroK (ABAYE0295).
6) Shikimate 3-phosphate <=> 5-O-(1-Carboxyvinyl)-3-phosphoshikimate. Phosphoenolpyruvate + Shikimate 3-phosphate <=> Orthophosphate + 5-O-(1-Carboxyvinyl)-3-phosphoshikimate (R03460, EC 2.5.1.19). Catalysed by cyclohexadieny/prephenate dehydrogenase / 3-phosphoshikimate 1-carboxyvinyltransferase: ABAYE1207.
7) 5-O-(1-Carboxyvinyl)-3-phosphoshikimate => Chorismate. 5-O-(1-Carboxyvinyl)-3-phosphoshikimate <=> Chorismate + Orthophosphate (R01714, EC 4.2.3.5). Catalysed by chorismate synthase: aroC (ABAYE1953).

Tryptophan biosynthesis, chorismate => tryptophan (module M00023, complete in this genome):
1) Chorismate => Anthranilate. Chorismate + Ammonia <=> Anthranilate + Pyruvate + H2O (R00985, EC 4.1.3.27). Catalysed by anthranilate synthase component I: trpE (ABAYE3497); anthranilate synthase component II: trpG (ABAYE1123). Alternatively: Chorismate + L-Glutamine <=> Anthranilate + Pyruvate + L-Glutamate (R00986, EC 4.1.3.27). Catalysed by anthranilate synthase component I: trpE; anthranilate synthase component II: trpG.
2) Anthranilate <=> N-(5-Phospho-D-ribosyl)anthranilate. N-(5-Phospho-D-ribosyl)anthranilate + Diphosphate <=> Anthranilate + 5-Phospho-alpha-D-ribose 1-diphosphate (R01073, EC 2.4.2.18). Catalysed by anthranilate phosphoribosyltransferase: trpD (ABAYE1119).
3) N-(5-Phospho-D-ribosyl)anthranilate <=> 1-(2-Carboxyphenylamino)-1-deoxy-D-ribulose 5-phosphate (R03509, EC 5.3.1.24). Catalysed by phosphoribosylanthranilate isomerase: trpF (ABAYE0607).
4) 1-(2-Carboxyphenylamino)-1-deoxy-D-ribulose 5-phosphate <=> Indoleglycerol phosphate. 1-(2-Carboxyphenylamino)-1-deoxy-D-ribulose 5-phosphate <=> Indoleglycerol phosphate + CO2 + H2O (R03508, EC 4.1.1.48). Catalysed by indole-3-glycerol phosphate synthase: trpC (ABAYE1118).
5) Indoleglycerol phosphate <=> L-Tryptophan. L-Serine + Indoleglycerol phosphate <=> L-Tryptophan + D-Glyceraldehyde 3-phosphate + H2O (R02722, EC 4.2.1.20). Catalysed by tryptophan synthase alpha chain: trpA (ABAYE0613); tryptophan synthase beta chain: trpB (ABAYE0608), trpB (ABAYE1955).

Phenylalanine biosynthesis, chorismate => phenylpyruvate => phenylalanine (module M00024, complete in this genome):
1) Chorismate <=> Prephenate (R01715, EC 5.4.99.5). Catalysed by chorismate mutase: aroQ (ABAYE1477); chorismate mutase / prephenate dehydratase: pheA (ABAYE1206).
2) Prephenate => Phenylpyruvate. Prephenate <=> Phenylpyruvate + H2O + CO2 (R01373, EC 4.2.1.51). Catalysed by chorismate mutase / prephenate dehydratase: pheA.
3) Phenylpyruvate <=> L-Phenylalanine. L-Phenylalanine + 2-Oxoglutarate <=> Phenylpyruvate + L-Glutamate (R00694, EC 2.6.1.1, 2.6.1.57, 2.6.1.9). Catalysed by aspartate aminotransferase: aspC (ABAYE0951); histidinol-phosphate aminotransferase: hisC (ABAYE3130); aromatic-amino-acid transaminase: tyrB (ABAYE3795).

Tyrosine biosynthesis, chorismate => arogenate => tyrosine (module M00040, complete in this genome):
1) Chorismate <=> Prephenate. Reaction R01715 (aroQ, pheA), as in step 1 of module M00024.
2) Prephenate => L-Arogenate. Oxaloacetate + L-Arogenate <=> L-Aspartate + Prephenate (R01731, EC 2.6.1.57). Catalysed by aromatic-amino-acid transaminase: tyrB.
3) L-Arogenate => L-Tyrosine. L-Arogenate + NAD+ <=> L-Tyrosine + CO2 + NADH + H+ (R00732, EC 1.3.1.43). Catalysed by cyclohexadieny/prephenate dehydrogenase / 3-phosphoshikimate 1-carboxyvinyltransferase: ABAYE1207.

Tyrosine biosynthesis, chorismate => HPP => tyrosine (module M00025, partly present):
1) Chorismate <=> Prephenate. Reaction R01715 (aroQ, pheA), as in step 1 of module M00024.
2) Prephenate <=> 3-(4-Hydroxyphenyl)pyruvate. Prephenate + NAD+ <=> 3-(4-Hydroxyphenyl)pyruvate + CO2 + NADH + H+ (R01728, EC 1.3.1.12). Catalysed by cyclohexadieny/prephenate dehydrogenase / 3-phosphoshikimate 1-carboxyvinyltransferase: ABAYE1207.
3) 3-(4-Hydroxyphenyl)pyruvate <=> L-Tyrosine. L-Tyrosine + 2-Oxoglutarate <=> 3-(4-Hydroxyphenyl)pyruvate + L-Glutamate (R00734, EC 2.6.1.1, 2.6.1.57, 2.6.1.9). Catalysed by aspartate aminotransferase: aspC; histidinol-phosphate aminotransferase: hisC; aromatic-amino-acid transaminase: tyrB.

Further reactions:
* L-Arogenate => L-Phenylalanine. L-Arogenate <=> L-Phenylalanine + H2O + CO2 (R00691, EC 4.2.1.51). Catalysed by chorismate mutase / prephenate dehydratase: pheA.
* 3-Dehydroshikimate => 3,4-Dihydroxybenzoate. 3-Dehydroshikimate <=> 3,4-Dihydroxybenzoate + H2O (R01627, EC 4.2.1.118). Catalysed by 3-dehydroshikimate dehydratase: quiC (ABAYE1683).
* Shikimate <=> 3-Dehydroshikimate. Shikimate + PQQ <=> 3-Dehydroshikimate + PQQH2 (R02415, EC 1.1.5.8). Catalysed by quinate dehydrogenase (quinone): quiA (ABAYE1685).
* Indoleglycerol phosphate <=> Indole. Indoleglycerol phosphate <=> Indole + D-Glyceraldehyde 3-phosphate (R02340, EC 4.2.1.20). Catalysed by tryptophan synthase alpha chain: trpA; tryptophan synthase beta chain: trpB.
* Indole => L-Tryptophan. L-Serine + Indole <=> L-Tryptophan + H2O (R00674, EC 4.2.1.20). Catalysed by tryptophan synthase alpha chain: trpA; tryptophan synthase beta chain: trpB.
* Quinate <=> 3-Dehydroquinate. Quinate + PQQ <=> PQQH2 + 3-Dehydroquinate (R01873, EC 1.1.5.8). Catalysed by quinate dehydrogenase (quinone): quiA.

Modules complete in this genome:
* Shikimate pathway, phosphoenolpyruvate + erythrose-4P => chorismate (M00022)
* Tryptophan biosynthesis, chorismate => tryptophan (M00023)
* Phenylalanine biosynthesis, chorismate => phenylpyruvate => phenylalanine (M00024)
* Tyrosine biosynthesis, chorismate => arogenate => tyrosine (M00040)
